# Oxidative phosphorylation - Francisella tularensis subsp. holarctica PHIT-FT049
KEGG pathway fto00190
Organism: Francisella tularensis subsp. holarctica PHIT-FT049 (Prokaryotes > Bacteria > other Gammaproteobacteria > Francisella)
The steps and any description are KEGG's general ones. This genome's genes are matched to them by orthology.
Class: Metabolism > Energy metabolism

Genes
- X557_09445: NADH:ubiquinone oxidoreductase subunit
- X557_09440: NADH dehydrogenase subunit
- X557_09435: NADH-quinone oxidoreductase subunit

Modules complete in this genome
- Succinate dehydrogenase, prokaryotes (M00149)
- F-type ATPase, prokaryotes and chloroplasts (M00157)
